Arginine and proline metabolism in Isoalcanivorax pacificus W11-5
Subsystem of KBase model GCF_000299335.2, a genome-scale metabolic model of Isoalcanivorax pacificus W11-5. It holds 19 reactions and 22 genes.
The model file names no subsystems; reactions are grouped by the subsystem or pathway that their identifiers have in BiGG, VMH, KEGG or MetaCyc, so a group may be only a fragment of its pathway.

reaction | equation | compartment | EC | gene rule | PMID
rxn01637_c0: N2-Acetyl-L-ornithine:2-oxoglutarate aminotransferase | 2-Oxoglutarate + N-Acetylornithine ⇌ L-Glutamate + 2-Acetamido-5-oxopentanoate | cytosol | 2.6.1.11 | S7S_RS05920 | -
rxn00179_c0: ATP:L-glutamate 5-phosphotransferase | ATP + L-Glutamate ⇌ ADP + L-Glutamyl 5-phosphate | cytosol | 2.7.2.11 | S7S_RS03210 | -
rxn02373_c0: L-glutamate-5-semialdehyde:NADP+ 5-oxidoreductase (phosphorylating) | NADPH + H+ + L-Glutamyl 5-phosphate → NADP + Phosphate + L-Glutamate5-semialdehyde | cytosol | 1.2.1.41 | S7S_RS13720 | -
rxn02374_c0: L-glutamate 5-semialdehyde dehydratase (spontaneous) | L-Glutamate5-semialdehyde → H2O + H+ + 1-Pyrroline-5-carboxylate | cytosol | - | - | -
rxn00931_c0: L-Proline:NADP+ 5-oxidoreductase | NADP + L-Proline ⇌ NADPH + 2 H+ + 1-Pyrroline-5-carboxylate | cytosol | 1.5.1.2 | S7S_RS18135 | -
rxn00929_c0: L-Proline:NAD+ 5-oxidoreductase | NAD + L-Proline ⇌ NADH + 2 H+ + 1-Pyrroline-5-carboxylate | cytosol | 1.5.1.2 | S7S_RS18135 | -
rxn00183_c0: L-Glutamate 5-semialdehyde:NAD+ oxidoreductase | H2O + NAD + L-Glutamate5-semialdehyde → NADH + L-Glutamate + 2 H+ | cytosol | 1.2.1.88, 1.5.1.12 | S7S_RS05840 | -
rxn00192_c0: Acetyl-CoA:L-glutamate N-acetyltransferase | Acetyl-CoA + L-Glutamate → CoA + H+ + N-Acetyl-L-glutamate | cytosol | 2.3.1.1 | S7S_RS02215 and S7S_RS04880 | -
rxn01636_c0: N2-Acetyl-L-ornithine:L-glutamate N-acetyltransferase | L-Glutamate + N-Acetylornithine ⇌ Ornithine + N-Acetyl-L-glutamate | cytosol | 2.3.1.35 | S7S_RS04880 | -
rxn01019_c0: Carbamoyl-phosphate:L-ornithine carbamoyltransferase | Ornithine + Carbamoylphosphate → Phosphate + H+ + Citrulline | cytosol | 2.1.3.3 | S7S_RS05915 | -
rxn00470_c0: L-ornithine carboxy-lyase (putrescine-forming) | Ornithine + H+ → CO2 + Putrescine | cytosol | 4.1.1.17 | - | -
rxn01917_c0: ATP:N-acetyl-L-glutamate 5-phosphotransferase | ATP + N-Acetyl-L-glutamate ⇌ ADP + n-acetylglutamyl-phosphate | cytosol | 2.7.2.8 | S7S_RS00395 | -
rxn02465_c0: N-acetyl-L-glutamate-5-semialdehyde:NADP+ 5-oxidoreductase (phosphrylating) | NADPH + H+ + n-acetylglutamyl-phosphate → NADP + Phosphate + 2-Acetamido-5-oxopentanoate | cytosol | 1.2.1.38 | S7S_RS02620 | -
rxn02275_c0: 4-Guanidinobutanamide amidohydrolase | H2O + 4-Guanidinobutanamide → NH3 + 4-Guanidinobutanoate | cytosol | 3.5.1.4 | S7S_RS10100 and S7S_RS16295 | -
rxn00405_c0: L-arginine carboxy-lyase (agmatine-forming) | L-Arginine + H+ → CO2 + Agmatine | cytosol | 4.1.1.19 | S7S_RS16995 | -
rxn01029_c0: Agmatine iminohydrolase | H2O + Agmatine → NH3 + N-Carbamoylputrescine | cytosol | 3.5.3.12 | S7S_RS10095 | -
rxn01459_c0: 4-Aminobutyraldehyde:NAD+ oxidoreductase | H2O + NADP + 4-Aminobutanal → NADPH + 2 H+ + GABA | cytosol | 1.2.1.3 | S7S_RS00555 and S7S_RS12220 and S7S_RS06160 and S7S_RS03465 and S7S_RS07250 and S7S_RS09450 | -
rxn01851_c0: 4-aminobutanal:NAD+ 1-oxidoreductase | H2O + NAD + 4-Aminobutanal → NADH + 2 H+ + GABA | cytosol | 1.2.1.-, 1.2.1.19, 1.2.1.3 | S7S_RS00555 and S7S_RS12220 and S7S_RS06160 and S7S_RS03465 and S7S_RS07250 and S7S_RS09450 | -
rxn00002_c0: Urea-1-carboxylate amidohydrolase | H2O + 3 H+ + Allophanate → 2 CO2 + 2 NH3 | cytosol | 3.5.1.54 | S7S_RS12250 and S7S_RS02710 | -